Organism: Homo sapiens
Category: Metabolite Pathway / Metabolic

## Reactions
1. NADH + Dihydroxyacetone phosphate + Hydrogen Ion => NAD + Glycerol 3-phosphate; catalysed by Glycerol-3-phosphate dehydrogenase [NAD(+)], cytoplasmic (GPD1)
2. alpha-Linolenoyl-CoA + Glycerol 3-phosphate => Coenzyme A + LPA(18:3(9Z,12Z,15Z)/0:0); catalysed by Glycerol-3-phosphate acyltransferase 1, mitochondrial (GPAM)
3. LPA(18:3(9Z,12Z,15Z)/0:0) + Docosadienoyl-CoA => Coenzyme A + PA(18:3(9Z,12Z,15Z)/22:2(13Z,16Z)); catalysed by 1-acyl-sn-glycerol-3-phosphate acyltransferase alpha (AGPAT1)
4. Water + PA(18:3(9Z,12Z,15Z)/22:2(13Z,16Z)) => DG(18:3(9Z,12Z,15Z)/22:2(13Z,16Z)/0:0) + Phosphate; catalysed by Phosphatidate phosphatase LPIN1 (LPIN1)
5. DG(18:3(9Z,12Z,15Z)/22:2(13Z,16Z)/0:0) + Stearidonoyl-CoA => Coenzyme A + TG(18:3(9Z,12Z,15Z)/22:2(13Z,16Z)/18:4(6Z,9Z,12Z,15Z)); catalysed by Diacylglycerol O-acyltransferase 1 (DGAT1)

## Linked pathways
Glycolysis via Dihydroxyacetone phosphate

## Proteins
Glycerol-3-phosphate acyltransferase 1, mitochondrial (GPAM, Q9HCL2); Glycerol-3-phosphate dehydrogenase [NAD(+)], cytoplasmic (GPD1, P21695); 1-acyl-sn-glycerol-3-phosphate acyltransferase alpha (AGPAT1, Q99943); Diacylglycerol O-acyltransferase 1 (DGAT1, O75907); Phosphatidate phosphatase LPIN1 (LPIN1, Q14693)

## Metabolites
Coenzyme A; DG(18:3(9Z,12Z,15Z)/22:2(13Z,16Z)/0:0); Dihydroxyacetone phosphate; Docosadienoyl-CoA; Glycerol 3-phosphate; Hydrogen Ion; LPA(18:3(9Z,12Z,15Z)/0:0); NAD; NADH; PA(18:3(9Z,12Z,15Z)/22:2(13Z,16Z)); Phosphate; Stearidonoyl-CoA; TG(18:3(9Z,12Z,15Z)/22:2(13Z,16Z)/18:4(6Z,9Z,12Z,15Z)); Water; alpha-Linolenoyl-CoA

## Summary
A triglyceride (TG, triacylglycerol, TAG, or triacylglyceride) is an ester derived from glycerol and three fatty acids. Triglycerides are the main constituents of body fat in humans and other animals, as well as vegetable fat. They are also present in the blood to enable the bidirectional transference of adipose fat and blood glucose from the liver, and are a major component of human skin oils. (Wikipedia) De novo biosynthesis of triglycerides is also known as the phosphatidic acid pathway, and it is mainly associated with the liver and adipose tissue. All membrane-localized enzymes are coloured dark green in the image. First, dihydroxyacetone phosphate (or glycerone phosphate) from glycolysis is used by the cytosolic enzyme glycerol-3-phosphate dehydrogenase [NAD(+)] to synthesize sn-glycerol 3-phosphate. Second, the mitochondrial outer membrane enzyme glycerol-3-phosphate acyltransferase esterifies an acyl-group to the sn-1 position of sn-glycerol 3-phosphate to form 1-acyl-sn-glycerol 3-phosphate (lysophosphatidic acid or LPA). The next three steps are localized to the endoplasmic reticulum membrane. The enzyme 1-acyl-sn-glycerol-3-phosphate acyltransferase converts LPA into phosphatidic acid (1,2-diacyl-sn-glycerol 3-phosphate) by esterifying an acyl-group to the sn-2 position of the glycerol backbone. Next, magnesium-dependent phosphatidate phosphatase catalyzes the conversion of phosphatidic acid into diacylglycerol. Last, the enzyme diacylglycerol O-acyltransferase synthesizes triacylglycerol from diacylglycerol and a fatty acyl-CoA.

## References
PMID 18238778, PMID 21873652, PMID 16214399, PMID 8944226, PMID 24549054, PMID 7772607, PMID 14702039, PMID 17974005

Pathway: De Novo Triacylglycerol Biosynthesis TG(18:3(9Z,12Z,15Z)/22:2(13Z,16Z)/18:4(6Z,9Z,12Z,15Z)) (SMP0025717, PW026592)